lipoate salvage II in an organism or community that the file does not name
Subsystem of bin_066 (David-Lee86/min-com-choc), a genome-scale metabolic model of an organism or community that the file does not name. It holds 4 reactions and 1 gene.

1. lipoyltransferase
   a [glycine-cleavage complex H protein] N6-[(R)-lipoyl]-L-lysine + a [lipoyl-carrier protein]-L-lysine -> a [lipoyl-carrier protein]-N6-[(R)-lipoyl]-L-lysine + [glycine cleavage system lipoyl-carrier protein]-L-lysine  (cytosol)
   Genes: bin_066_contig19_37344_38159_+

2. lipoate-protein ligase
   [(R)-lipoyl]adenylate + [glycine cleavage system lipoyl-carrier protein]-L-lysine -> a [glycine-cleavage complex H protein] N6-[(R)-lipoyl]-L-lysine + AMP + 2 H+  (cytosol)

3. lipoamidase
   a [lipoyl-carrier protein]-N6-[(R)-lipoyl]-L-lysine + H2O -> a [lipoyl-carrier protein]-L-lysine + (R)-lipoate  (cytosol)

4. ATP:lipoate adenylyltransferase
   H+ + (R)-lipoate + ATP -> [(R)-lipoyl]adenylate + diphosphate  (cytosol)